Lactobacillus senmaizukei DSM 21775 = NBRC 103853 (Tjmoutinho/Lactobacillus): Terpenoid backbone biosynthesis
Organism: Levilactobacillus senmaizukei DSM 21775 = NBRC 103853
9 reactions and 9 genes.
The model file names no subsystems; reactions are grouped by the subsystem or pathway that their identifiers have in BiGG, VMH, KEGG or MetaCyc, so a group may be only a fragment of its pathway.

1. ATP:(R)-mevalonate 5-phosphotransferase, EC 2.7.1.36
   ATP + Mevalonic acid <-> ADP + H+ + 5-phosphomevalonate  (cytosol)
   Genes: 1423803_._4_._peg_._924 or 1423803_._4_._peg_._856

2. ATP:(R)-5-phosphomevalonate phosphotransferase, EC 2.7.4.2
   ATP + H+ + 5-phosphomevalonate <-> ADP + 5-diphosphomevalonate  (cytosol)
   Genes: 1423803_._4_._peg_._922

3. ATP:(R)-5-diphosphomevalonate carboxy-lyase (adding ATP; isopentenyl-diphosphate-forming), EC 4.1.1.33
   ATP + 5-diphosphomevalonate -> ADP + Phosphate + CO2 + Isopentenyldiphosphate  (cytosol)
   Genes: 1423803_._4_._peg_._923

4. trans,trans-Farnesyl-diphosphate:isopentenyl-diphosphate farnesyltranstransferase, EC 2.5.1.29
   Isopentenyldiphosphate + Farnesyldiphosphate -> PPi + H+ + Geranylgeranyl diphosphate  (cytosol)
   Genes: 1423803_._4_._peg_._507

5. Isopentenyl-diphosphate delta3-delta2-isomerase, EC 5.3.3.2
   Isopentenyldiphosphate <-> DMAPP  (cytosol)
   Genes: 1423803_._4_._peg_._921

6. Dimethylallyl-diphosphate:isopentenyl-diphosphate, EC 2.5.1.1
   Isopentenyldiphosphate + DMAPP -> PPi + H+ + Geranyldiphosphate  (cytosol)
   Genes: 1423803_._4_._peg_._1459

7. Geranyl-diphosphate:isopentenyl-diphosphate geranyltrans-transferase, EC 2.5.1.10
   Isopentenyldiphosphate + Geranyldiphosphate -> PPi + H+ + Farnesyldiphosphate  (cytosol)
   Genes: 1423803_._4_._peg_._1459 or 1423803_._4_._peg_._1459

8. Undecaprenyl diphosphate synthase, EC 2.5.1.31
   8 Isopentenyldiphosphate + Farnesyldiphosphate <-> 8 PPi + 8 H+ + Bactoprenyl diphosphate  (cytosol)
   Genes: 1423803_._4_._peg_._414

9. (R)-Mevalonate:NAD+ oxidoreductase (CoA-acetylating), EC 1.1.1.88
   2 NAD + CoA + Mevalonic acid <-> 2 NADH + 2 H+ + HMG-CoA  (cytosol)
   Genes: 1423803_._4_._peg_._2013